# Ribosome - Calothrix sp. PCC 6303
KEGG pathway calt03010
Organism: Calothrix sp. PCC 6303 (Prokaryotes > Bacteria > Cyanobacteriota > Calothrix)
The steps and any description are KEGG's general ones. This genome's genes are matched to them by orthology.
Class: Genetic Information Processing > Translation

## Genes
* Cal6303_3440: RNA binding S1 domain protein [K02945]
* Cal6303_1967: SSU ribosomal protein S1P [K02945]
* Cal6303_3616: SSU ribosomal protein S2P [K02967]
* Cal6303_5384: SSU ribosomal protein S3P [K02982]
* Cal6303_4157: SSU ribosomal protein S4P [K02986]
* Cal6303_5374: SSU ribosomal protein S5P [K02988]
* Cal6303_3223: SSU ribosomal protein S6P [K02990]
* Cal6303_1510: SSU ribosomal protein S7P [K02992]
* Cal6303_5377: SSU ribosomal protein S8P [K02994]
* Cal6303_5362: SSU ribosomal protein S9P [K02996]
* Cal6303_1513: SSU ribosomal protein S10P [K02946]
* Cal6303_5367: SSU ribosomal protein S11P [K02948]
* Cal6303_1509: SSU ribosomal protein S12P [K02950]
* Cal6303_5368: SSU ribosomal protein S13P [K02952]
* Cal6303_4870: SSU ribosomal protein S14P [K02954]
* Cal6303_2966: SSU ribosomal protein S15P [K02956]
* Cal6303_5448: SSU ribosomal protein S16P [K02959]
* Cal6303_5381: SSU ribosomal protein S17P [K02961]
* Cal6303_0005: SSU ribosomal protein S18P [K02963]
* Cal6303_5386: SSU ribosomal protein S19P [K02965]
* Cal6303_3027: SSU ribosomal protein S20P [K02968]
* Cal6303_3498: SSU ribosomal protein S21P [K02970]
* Cal6303_4512: 30S ribosomal protein S21 [K02970]
* Cal6303_0117: LSU ribosomal protein L1P [K02863]
* Cal6303_5387: LSU ribosomal protein L2P [K02886]
* Cal6303_5390: LSU ribosomal protein L3P [K02906]
* Cal6303_5389: LSU ribosomal protein L4P [K02926]
* Cal6303_5378: LSU ribosomal protein L5P [K02931]
* Cal6303_5376: LSU ribosomal protein L6P [K02933]
* Cal6303_0119: LSU ribosomal protein L12P [K02935]
* Cal6303_1995: LSU ribosomal protein L9P [K02939]
* Cal6303_0118: LSU ribosomal protein L10P [K02864]
* Cal6303_0116: LSU ribosomal protein L11P [K02867]
* Cal6303_5363: LSU ribosomal protein L13P [K02871]
* Cal6303_5380: LSU ribosomal protein L14P [K02874]
* Cal6303_5373: LSU ribosomal protein L15P [K02876]
* Cal6303_5383: LSU ribosomal protein L16P [K02878]
* Cal6303_5365: LSU ribosomal protein L17P [K02879]
* Cal6303_5375: LSU ribosomal protein L18P [K02881]
* Cal6303_0113: LSU ribosomal protein L19P [K02884]
* Cal6303_1554: LSU ribosomal protein L20P [K02887]
* Cal6303_3773: LSU ribosomal protein L21P [K02888]
* Cal6303_5385: LSU ribosomal protein L22P [K02890]
* Cal6303_5388: LSU ribosomal protein L23P [K02892]
* Cal6303_5379: LSU ribosomal protein L24P [K02895]
* Cal6303_1470: LSU ribosomal protein L25P [K02897]
* Cal6303_3774: LSU ribosomal protein L27P [K02899]
* Cal6303_1638: LSU ribosomal protein L28P [K02902]
* Cal6303_5382: LSU ribosomal protein L29P [K02904]
* Cal6303_5361: LSU ribosomal protein L31P [K02909]
* Cal6303_1784: LSU ribosomal protein L32P [K02911]
* Cal6303_0004: LSU ribosomal protein L33P [K02913]
* Cal6303_4361: LSU ribosomal protein L34P [K02914]
* Cal6303_1555: LSU ribosomal protein L35P [K02916]
* Cal6303_5369: LSU ribosomal protein L36P [K02919]
* Cal6303_R0013: 16S ribosomal RNA [K01977]
* Cal6303_R0038: 16S ribosomal RNA [K01977]
* Cal6303_R0041: 16S ribosomal RNA [K01977]
* Cal6303_R0035: 16S ribosomal RNA [K01977]
* Cal6303_R0040: 23S ribosomal RNA [K01980]
* Cal6303_R0037: 23S ribosomal RNA [K01980]
* Cal6303_R0016: 23S ribosomal RNA [K01980]
* Cal6303_R0034: 23S ribosomal RNA [K01980]
* Cal6303_R0017: 5S ribosomal RNA [K01985]
* Cal6303_R0039: 5S ribosomal RNA [K01985]
* Cal6303_R0036: 5S ribosomal RNA [K01985]
* Cal6303_R0033: 5S ribosomal RNA [K01985]
